modelSCE_PHO (edkerk/pcSecYeastSpecies): Reactions with no subsystem (part 21 of 121)
Organism: Saccharomyces cerevisiae S288C
21266 reactions and 874 genes.

3926. PI 4-P phosphatase (1-16:1, 2-16:1), ER membrane
   H2O + 1-phosphatidyl-1D-myo-inositol 4-phosphate (1-16:1, 2-16:1) => phosphate + 1-phosphatidyl-1D-myo-inositol (1-16:1, 2-16:1)  (endoplasmic reticulum membrane)
   Genes: SAC1 [YKL212W]

3927. PI 4,5-P2 phosphatase (1-18:0, 2-16:1), ER membrane
   H2O + 1-phosphatidyl-1D-myo-inositol 4,5-bisphosphate (1-18:0, 2-16:1) => phosphate + 1-phosphatidyl-1D-myo-inositol 4-phosphate (1-18:0, 2-16:1)  (endoplasmic reticulum membrane)
   Genes: INP54 [YOL065C]

3928. PI 4-P phosphatase (1-18:0, 2-16:1), ER membrane
   H2O + 1-phosphatidyl-1D-myo-inositol 4-phosphate (1-18:0, 2-16:1) => phosphate + 1-phosphatidyl-1D-myo-inositol (1-18:0, 2-16:1)  (endoplasmic reticulum membrane)
   Genes: SAC1 [YKL212W]

3929. PI 4,5-P2 phosphatase (1-18:1, 2-16:1), ER membrane
   H2O + 1-phosphatidyl-1D-myo-inositol 4,5-bisphosphate (1-18:1, 2-16:1) => phosphate + 1-phosphatidyl-1D-myo-inositol 4-phosphate (1-18:1, 2-16:1)  (endoplasmic reticulum membrane)
   Genes: INP54 [YOL065C]

3930. PI 4-P phosphatase (1-18:1, 2-16:1), ER membrane
   H2O + 1-phosphatidyl-1D-myo-inositol 4-phosphate (1-18:1, 2-16:1) => phosphate + 1-phosphatidyl-1D-myo-inositol (1-18:1, 2-16:1)  (endoplasmic reticulum membrane)
   Genes: SAC1 [YKL212W]

3931. PI 4,5-P2 phosphatase (1-16:0, 2-18:1), ER membrane
   H2O + 1-phosphatidyl-1D-myo-inositol 4,5-bisphosphate (1-16:0, 2-18:1) => phosphate + 1-phosphatidyl-1D-myo-inositol 4-phosphate (1-16:0, 2-18:1)  (endoplasmic reticulum membrane)
   Genes: INP54 [YOL065C]

3932. PI 4-P phosphatase (1-16:0, 2-18:1), ER membrane
   H2O + 1-phosphatidyl-1D-myo-inositol 4-phosphate (1-16:0, 2-18:1) => phosphate + 1-phosphatidyl-1D-myo-inositol (1-16:0, 2-18:1)  (endoplasmic reticulum membrane)
   Genes: SAC1 [YKL212W]

3933. PI 4,5-P2 phosphatase (1-16:1, 2-18:1), ER membrane
   H2O + 1-phosphatidyl-1D-myo-inositol 4,5-bisphosphate (1-16:1, 2-18:1) => phosphate + 1-phosphatidyl-1D-myo-inositol 4-phosphate (1-16:1, 2-18:1)  (endoplasmic reticulum membrane)
   Genes: INP54 [YOL065C]

3934. PI 4-P phosphatase (1-16:1, 2-18:1), ER membrane
   H2O + 1-phosphatidyl-1D-myo-inositol 4-phosphate (1-16:1, 2-18:1) => phosphate + 1-phosphatidyl-1D-myo-inositol (1-16:1, 2-18:1)  (endoplasmic reticulum membrane)
   Genes: SAC1 [YKL212W]

3935. PI 4,5-P2 phosphatase (1-18:0, 2-18:1), ER membrane
   H2O + 1-phosphatidyl-1D-myo-inositol 4,5-bisphosphate (1-18:0, 2-18:1) => phosphate + 1-phosphatidyl-1D-myo-inositol 4-phosphate (1-18:0, 2-18:1)  (endoplasmic reticulum membrane)
   Genes: INP54 [YOL065C]

3936. PI 4-P phosphatase (1-18:0, 2-18:1), ER membrane
   H2O + 1-phosphatidyl-1D-myo-inositol 4-phosphate (1-18:0, 2-18:1) => phosphate + 1-phosphatidyl-1D-myo-inositol (1-18:0, 2-18:1)  (endoplasmic reticulum membrane)
   Genes: SAC1 [YKL212W]

3937. PI 4,5-P2 phosphatase (1-18:1, 2-18:1), ER membrane
   H2O + 1-phosphatidyl-1D-myo-inositol 4,5-bisphosphate (1-18:1, 2-18:1) => phosphate + 1-phosphatidyl-1D-myo-inositol 4-phosphate (1-18:1, 2-18:1)  (endoplasmic reticulum membrane)
   Genes: INP54 [YOL065C]

3938. PI 4-P phosphatase (1-18:1, 2-18:1), ER membrane
   H2O + 1-phosphatidyl-1D-myo-inositol 4-phosphate (1-18:1, 2-18:1) => phosphate + 1-phosphatidyl-1D-myo-inositol (1-18:1, 2-18:1)  (endoplasmic reticulum membrane)
   Genes: SAC1 [YKL212W]

3939. lysoPA phosphatase (16:0), cytoplasm
   H2O + 1-acyl-sn-glycerol 3-phosphate (16:0) => phosphate + 1-monoglyceride (16:0)  (cytoplasm)
   Genes: PHM8 [YER037W]

3940. lysoPA phosphatase (16:1), cytoplasm
   H2O + 1-acyl-sn-glycerol 3-phosphate (16:1) => phosphate + 1-monoglyceride (16:1)  (cytoplasm)
   Genes: PHM8 [YER037W]

3941. lysoPA phosphatase (18:0), cytoplasm
   H2O + 1-acyl-sn-glycerol 3-phosphate (18:0) => phosphate + 1-monoglyceride (18:0)  (cytoplasm)
   Genes: PHM8 [YER037W]

3942. lysoPA phosphatase (18:1), cytoplasm
   H2O + 1-acyl-sn-glycerol 3-phosphate (18:1) => phosphate + 1-monoglyceride (18:1)  (cytoplasm)
   Genes: PHM8 [YER037W]

3943. lysoPA phosphatase (16:0), vacuolar membrane
   H2O + 1-acyl-sn-glycerol 3-phosphate (16:0) => phosphate + 1-monoglyceride (16:0)  (vacuolar membrane)
   Genes: DPP1 [YDR284C]

3944. lysoPA phosphatase (16:1), vacuolar membrane
   H2O + 1-acyl-sn-glycerol 3-phosphate (16:1) => phosphate + 1-monoglyceride (16:1)  (vacuolar membrane)
   Genes: DPP1 [YDR284C]

3945. lysoPA phosphatase (18:0), vacuolar membrane
   H2O + 1-acyl-sn-glycerol 3-phosphate (18:0) => phosphate + 1-monoglyceride (18:0)  (vacuolar membrane)
   Genes: DPP1 [YDR284C]

3946. lysoPA phosphatase (18:1), vacuolar membrane
   H2O + 1-acyl-sn-glycerol 3-phosphate (18:1) => phosphate + 1-monoglyceride (18:1)  (vacuolar membrane)
   Genes: DPP1 [YDR284C]

3947. lysoPA phosphatase (16:0), Golgi membrane
   H2O + 1-acyl-sn-glycerol 3-phosphate (16:0) => phosphate + 1-monoglyceride (16:0)  (Golgi membrane)
   Genes: LPP1 [YDR503C]

3948. lysoPA phosphatase (16:1), Golgi membrane
   H2O + 1-acyl-sn-glycerol 3-phosphate (16:1) => phosphate + 1-monoglyceride (16:1)  (Golgi membrane)
   Genes: LPP1 [YDR503C]

3949. lysoPA phosphatase (18:0), Golgi membrane
   H2O + 1-acyl-sn-glycerol 3-phosphate (18:0) => phosphate + 1-monoglyceride (18:0)  (Golgi membrane)
   Genes: LPP1 [YDR503C]

3950. lysoPA phosphatase (18:1), Golgi membrane
   H2O + 1-acyl-sn-glycerol 3-phosphate (18:1) => phosphate + 1-monoglyceride (18:1)  (Golgi membrane)
   Genes: LPP1 [YDR503C]

3951. ergosteryl ester hydrolase (16:1), lipid particle
   ergosteryl palmitoleate + H2O => ergosterol + H+ + palmitoleate  (lipid particle)
   Genes: TGL1 [YKL140W]

3952. fatty-acid--CoA ligase (hexadecenoate), lipid particle
   coenzyme A + ATP + palmitoleate => diphosphate + AMP + palmitoleoyl-CoA(4-)  (lipid particle)
   Genes: FAA4 [YMR246W]

3953. fatty-acid--CoA ligase (hexadecenoate), lipid particle
   diphosphate + AMP + palmitoleoyl-CoA(4-) => coenzyme A + ATP + palmitoleate  (lipid particle)
   Genes: FAA4 [YMR246W]

3954. fatty-acid--CoA ligase (hexadecenoate), lipid particle
   coenzyme A + ATP + palmitoleate => diphosphate + AMP + palmitoleoyl-CoA(4-)  (lipid particle)
   Genes: FAA1 [YOR317W]

3955. fatty-acid--CoA ligase (hexadecenoate), lipid particle
   diphosphate + AMP + palmitoleoyl-CoA(4-) => coenzyme A + ATP + palmitoleate  (lipid particle)
   Genes: FAA1 [YOR317W]

3956. glycerol-3-phosphate acyltransferase (16:1), lipid particle
   palmitoleoyl-CoA(4-) + glycerol 3-phosphate => coenzyme A + 1-acyl-sn-glycerol 3-phosphate (16:1)  (lipid particle)
   Genes: GPT2 [YKR067W]

3957. 1-acyl-sn-glycerol-3-phosphate acyltransferase (1-16:1, 2-18:1), lipid particle
   oleoyl-CoA + 1-acyl-sn-glycerol 3-phosphate (16:1) => coenzyme A + phosphatidate (1-16:1, 2-18:1)  (lipid particle)
   Genes: SLC1 [YDL052C]

3958. 1-acyl-sn-glycerol-3-phosphate acyltransferase (1-16:1, 2-18:1), lipid particle
   oleoyl-CoA + 1-acyl-sn-glycerol 3-phosphate (16:1) => coenzyme A + phosphatidate (1-16:1, 2-18:1)  (lipid particle)
   Genes: TGL4 [YKR089C]

3959. 1-acyl-sn-glycerol-3-phosphate acyltransferase (1-16:1, 2-18:1), lipid particle
   oleoyl-CoA + 1-acyl-sn-glycerol 3-phosphate (16:1) => coenzyme A + phosphatidate (1-16:1, 2-18:1)  (lipid particle)
   Genes: TGL5 [YOR081C]

3960. dihydroxyacetone phosphate acyltransferase (16:1), lipid particle
   palmitoleoyl-CoA(4-) + dihydroxyacetone phosphate => coenzyme A + acylglycerone phosphate (16:1)  (lipid particle)
   Genes: GPT2 [YKR067W]

3961. acyl dhap reductase (16:1), lipid particle
   H+ + acylglycerone phosphate (16:1) + NADPH => 1-acyl-sn-glycerol 3-phosphate (16:1) + NADP(+)  (lipid particle)
   Genes: AYR1 [YIL124W]

3962. diacylglycerol acyltransferase (1-16:0, 2-16:1, 3-16:1), lipid particle
   palmitoleoyl-CoA(4-) + diglyceride (1-16:0, 2-16:1) => coenzyme A + triglyceride (1-16:0, 2-16:1, 3-16:1)  (lipid particle)
   Genes: DGA1 [YOR245C]

3963. TAG lipase (1-16:0, 2-16:1, 3-16:1), lipid particle
   triglyceride (1-16:0, 2-16:1, 3-16:1) + H2O => H+ + palmitoleate + diglyceride (1-16:0, 2-16:1)  (lipid particle)
   Genes: LDH1 [YBR204C]

3964. diacylglycerol acyltransferase (1-16:0, 2-16:1, 3-16:0), lipid particle
   palmitoyl-CoA + diglyceride (1-16:0, 2-16:1) => coenzyme A + triglyceride (1-16:0, 2-16:1, 3-16:0)  (lipid particle)
   Genes: DGA1 [YOR245C]

3965. TAG lipase (1-16:0, 2-16:1, 3-16:0), lipid particle
   triglyceride (1-16:0, 2-16:1, 3-16:0) + H2O => H+ + palmitate + diglyceride (1-16:0, 2-16:1)  (lipid particle)
   Genes: LDH1 [YBR204C]

3966. fatty-acid--CoA ligase (hexadecanoate), lipid particle
   coenzyme A + ATP + palmitate => diphosphate + AMP + palmitoyl-CoA  (lipid particle)
   Genes: FAA4 [YMR246W]

3967. fatty-acid--CoA ligase (hexadecanoate), lipid particle
   diphosphate + AMP + palmitoyl-CoA => coenzyme A + ATP + palmitate  (lipid particle)
   Genes: FAA4 [YMR246W]

3968. fatty-acid--CoA ligase (hexadecanoate), lipid particle
   coenzyme A + ATP + palmitate => diphosphate + AMP + palmitoyl-CoA  (lipid particle)
   Genes: FAA1 [YOR317W]

3969. fatty-acid--CoA ligase (hexadecanoate), lipid particle
   diphosphate + AMP + palmitoyl-CoA => coenzyme A + ATP + palmitate  (lipid particle)
   Genes: FAA1 [YOR317W]

3970. glycerol-3-phosphate acyltransferase (16:0), lipid particle
   palmitoyl-CoA + glycerol 3-phosphate => coenzyme A + 1-acyl-sn-glycerol 3-phosphate (16:0)  (lipid particle)
   Genes: GPT2 [YKR067W]

3971. 1-acyl-sn-glycerol-3-phosphate acyltransferase (1-16:0, 2-18:1), lipid particle
   oleoyl-CoA + 1-acyl-sn-glycerol 3-phosphate (16:0) => coenzyme A + phosphatidate (1-16:0, 2-18:1)  (lipid particle)
   Genes: SLC1 [YDL052C]

3972. 1-acyl-sn-glycerol-3-phosphate acyltransferase (1-16:0, 2-18:1), lipid particle
   oleoyl-CoA + 1-acyl-sn-glycerol 3-phosphate (16:0) => coenzyme A + phosphatidate (1-16:0, 2-18:1)  (lipid particle)
   Genes: TGL4 [YKR089C]

3973. 1-acyl-sn-glycerol-3-phosphate acyltransferase (1-16:0, 2-18:1), lipid particle
   oleoyl-CoA + 1-acyl-sn-glycerol 3-phosphate (16:0) => coenzyme A + phosphatidate (1-16:0, 2-18:1)  (lipid particle)
   Genes: TGL5 [YOR081C]

3974. dihydroxyacetone phosphate acyltransferase (16:0), lipid particle
   palmitoyl-CoA + dihydroxyacetone phosphate => coenzyme A + acylglycerone phosphate (16:0)  (lipid particle)
   Genes: GPT2 [YKR067W]

3975. acyl dhap reductase (16:0), lipid particle
   H+ + acylglycerone phosphate (16:0) + NADPH => 1-acyl-sn-glycerol 3-phosphate (16:0) + NADP(+)  (lipid particle)
   Genes: AYR1 [YIL124W]

3976. diacylglycerol acyltransferase (1-16:0, 2-18:1, 3-16:0), lipid particle
   palmitoyl-CoA + diglyceride (1-16:0, 2-18:1) => coenzyme A + triglyceride (1-16:0, 2-18:1, 3-16:0)  (lipid particle)
   Genes: DGA1 [YOR245C]

3977. TAG lipase (1-16:0, 2-18:1, 3-16:0), lipid particle
   triglyceride (1-16:0, 2-18:1, 3-16:0) + H2O => H+ + palmitate + diglyceride (1-16:0, 2-18:1)  (lipid particle)
   Genes: LDH1 [YBR204C]

3978. diacylglycerol acyltransferase (1-16:0, 2-18:1, 3-16:1), lipid particle
   palmitoleoyl-CoA(4-) + diglyceride (1-16:0, 2-18:1) => coenzyme A + triglyceride (1-16:0, 2-18:1, 3-16:1)  (lipid particle)
   Genes: DGA1 [YOR245C]

3979. TAG lipase (1-16:0, 2-18:1, 3-16:1), lipid particle
   triglyceride (1-16:0, 2-18:1, 3-16:1) + H2O => H+ + palmitoleate + diglyceride (1-16:0, 2-18:1)  (lipid particle)
   Genes: LDH1 [YBR204C]

3980. diacylglycerol acyltransferase (1-16:0, 2-18:1, 3-18:0), lipid particle
   stearoyl-CoA + diglyceride (1-16:0, 2-18:1) => coenzyme A + triglyceride (1-16:0, 2-18:1, 3-18:0)  (lipid particle)
   Genes: DGA1 [YOR245C]

3981. TAG lipase (1-16:0, 2-18:1, 3-18:0), lipid particle
   triglyceride (1-16:0, 2-18:1, 3-18:0) + H2O => H+ + stearate + diglyceride (1-16:0, 2-18:1)  (lipid particle)
   Genes: LDH1 [YBR204C]

3982. fatty-acid--CoA ligase (octadecanoate), lipid particle
   coenzyme A + ATP + stearate => diphosphate + AMP + stearoyl-CoA  (lipid particle)
   Genes: FAA4 [YMR246W]

3983. fatty-acid--CoA ligase (octadecanoate), lipid particle
   diphosphate + AMP + stearoyl-CoA => coenzyme A + ATP + stearate  (lipid particle)
   Genes: FAA4 [YMR246W]

3984. fatty-acid--CoA ligase (octadecanoate), lipid particle
   coenzyme A + ATP + stearate => diphosphate + AMP + stearoyl-CoA  (lipid particle)
   Genes: FAA1 [YOR317W]

3985. fatty-acid--CoA ligase (octadecanoate), lipid particle
   diphosphate + AMP + stearoyl-CoA => coenzyme A + ATP + stearate  (lipid particle)
   Genes: FAA1 [YOR317W]

3986. glycerol-3-phosphate acyltransferase (18:0), lipid particle
   stearoyl-CoA + glycerol 3-phosphate => coenzyme A + 1-acyl-sn-glycerol 3-phosphate (18:0)  (lipid particle)
   Genes: GPT2 [YKR067W]

3987. 1-acyl-sn-glycerol-3-phosphate acyltransferase (1-18:0, 2-18:1), lipid particle
   oleoyl-CoA + 1-acyl-sn-glycerol 3-phosphate (18:0) => coenzyme A + phosphatidate (1-18:0, 2-18:1)  (lipid particle)
   Genes: SLC1 [YDL052C]

3988. 1-acyl-sn-glycerol-3-phosphate acyltransferase (1-18:0, 2-18:1), lipid particle
   oleoyl-CoA + 1-acyl-sn-glycerol 3-phosphate (18:0) => coenzyme A + phosphatidate (1-18:0, 2-18:1)  (lipid particle)
   Genes: TGL4 [YKR089C]

3989. 1-acyl-sn-glycerol-3-phosphate acyltransferase (1-18:0, 2-18:1), lipid particle
   oleoyl-CoA + 1-acyl-sn-glycerol 3-phosphate (18:0) => coenzyme A + phosphatidate (1-18:0, 2-18:1)  (lipid particle)
   Genes: TGL5 [YOR081C]

3990. dihydroxyacetone phosphate acyltransferase (18:0), lipid particle
   stearoyl-CoA + dihydroxyacetone phosphate => coenzyme A + acylglycerone phosphate (18:0)  (lipid particle)
   Genes: GPT2 [YKR067W]

3991. acyl dhap reductase (18:0), lipid particle
   H+ + acylglycerone phosphate (18:0) + NADPH => 1-acyl-sn-glycerol 3-phosphate (18:0) + NADP(+)  (lipid particle)
   Genes: AYR1 [YIL124W]

3992. diacylglycerol acyltransferase (1-16:0, 2-16:1, 3-18:0), lipid particle
   stearoyl-CoA + diglyceride (1-16:0, 2-16:1) => coenzyme A + triglyceride (1-16:0, 2-16:1, 3-18:0)  (lipid particle)
   Genes: DGA1 [YOR245C]

3993. TAG lipase (1-16:0, 2-16:1, 3-18:0), lipid particle
   triglyceride (1-16:0, 2-16:1, 3-18:0) + H2O => H+ + stearate + diglyceride (1-16:0, 2-16:1)  (lipid particle)
   Genes: LDH1 [YBR204C]

3994. diacylglycerol acyltransferase (1-16:0, 2-16:1, 3-18:1), lipid particle
   oleoyl-CoA + diglyceride (1-16:0, 2-16:1) => coenzyme A + triglyceride (1-16:0, 2-16:1, 3-18:1)  (lipid particle)
   Genes: DGA1 [YOR245C]

3995. TAG lipase (1-16:0, 2-16:1, 3-18:1), lipid particle
   triglyceride (1-16:0, 2-16:1, 3-18:1) + H2O => H+ + oleate + diglyceride (1-16:0, 2-16:1)  (lipid particle)
   Genes: LDH1 [YBR204C]

3996. fatty-acid--CoA ligase (octadecenoate), lipid particle
   coenzyme A + ATP + oleate => diphosphate + AMP + oleoyl-CoA  (lipid particle)
   Genes: FAA4 [YMR246W]

3997. fatty-acid--CoA ligase (octadecenoate), lipid particle
   diphosphate + AMP + oleoyl-CoA => coenzyme A + ATP + oleate  (lipid particle)
   Genes: FAA4 [YMR246W]

3998. fatty-acid--CoA ligase (octadecenoate), lipid particle
   coenzyme A + ATP + oleate => diphosphate + AMP + oleoyl-CoA  (lipid particle)
   Genes: FAA1 [YOR317W]

3999. fatty-acid--CoA ligase (octadecenoate), lipid particle
   diphosphate + AMP + oleoyl-CoA => coenzyme A + ATP + oleate  (lipid particle)
   Genes: FAA1 [YOR317W]

4000. glycerol-3-phosphate acyltransferase (18:1), lipid particle
   oleoyl-CoA + glycerol 3-phosphate => coenzyme A + 1-acyl-sn-glycerol 3-phosphate (18:1)  (lipid particle)
   Genes: GPT2 [YKR067W]

4001. 1-acyl-sn-glycerol-3-phosphate acyltransferase (1-18:1, 2-18:1), lipid particle
   oleoyl-CoA + 1-acyl-sn-glycerol 3-phosphate (18:1) => coenzyme A + phosphatidate (1-18:1, 2-18:1)  (lipid particle)
   Genes: SLC1 [YDL052C]

4002. 1-acyl-sn-glycerol-3-phosphate acyltransferase (1-18:1, 2-18:1), lipid particle
   oleoyl-CoA + 1-acyl-sn-glycerol 3-phosphate (18:1) => coenzyme A + phosphatidate (1-18:1, 2-18:1)  (lipid particle)
   Genes: TGL4 [YKR089C]

4003. 1-acyl-sn-glycerol-3-phosphate acyltransferase (1-18:1, 2-18:1), lipid particle
   oleoyl-CoA + 1-acyl-sn-glycerol 3-phosphate (18:1) => coenzyme A + phosphatidate (1-18:1, 2-18:1)  (lipid particle)
   Genes: TGL5 [YOR081C]

4004. dihydroxyacetone phosphate acyltransferase (18:1), lipid particle
   oleoyl-CoA + dihydroxyacetone phosphate => coenzyme A + acylglycerone phosphate (18:1)  (lipid particle)
   Genes: GPT2 [YKR067W]

4005. acyl dhap reductase (18:1), lipid particle
   H+ + acylglycerone phosphate (18:1) + NADPH => 1-acyl-sn-glycerol 3-phosphate (18:1) + NADP(+)  (lipid particle)
   Genes: AYR1 [YIL124W]

4006. diacylglycerol acyltransferase (1-16:0, 2-18:1, 3-18:1), lipid particle
   oleoyl-CoA + diglyceride (1-16:0, 2-18:1) => coenzyme A + triglyceride (1-16:0, 2-18:1, 3-18:1)  (lipid particle)
   Genes: DGA1 [YOR245C]

4007. TAG lipase (1-16:0, 2-18:1, 3-18:1), lipid particle
   triglyceride (1-16:0, 2-18:1, 3-18:1) + H2O => H+ + oleate + diglyceride (1-16:0, 2-18:1)  (lipid particle)
   Genes: LDH1 [YBR204C]

4008. DAG lipase (1-16:0, 2-18:1), lipid particle
   diglyceride (1-16:0, 2-18:1) + H2O => H+ + oleate + 1-monoglyceride (16:0)  (lipid particle)
   Genes: TGL3 [YMR313C]

4009. MAG lipase (1-16:0), lipid particle
   H2O + 1-monoglyceride (16:0) => H+ + palmitate + glycerol  (lipid particle)
   Genes: YJU3 [YKL094W]

4010. TAG lipase (1-16:0, 2-18:1, 3-18:1), lipid particle
   triglyceride (1-16:0, 2-18:1, 3-18:1) + H2O => H+ + oleate + diglyceride (1-16:0, 2-18:1)  (lipid particle)
   Genes: TGL4 [YKR089C]

4011. TAG lipase (1-16:0, 2-18:1, 3-18:1), lipid particle
   triglyceride (1-16:0, 2-18:1, 3-18:1) + H2O => H+ + oleate + diglyceride (1-16:0, 2-18:1)  (lipid particle)
   Genes: TGL3 [YMR313C]

4012. TAG lipase (1-16:0, 2-18:1, 3-18:1), lipid particle
   triglyceride (1-16:0, 2-18:1, 3-18:1) + H2O => H+ + oleate + diglyceride (1-16:0, 2-18:1)  (lipid particle)
   Genes: TGL5 [YOR081C]

4013. diacylglycerol acyltransferase (1-16:1, 2-16:1, 3-18:1), lipid particle
   oleoyl-CoA + diglyceride (1-16:1, 2-16:1) => coenzyme A + triglyceride (1-16:1, 2-16:1, 3-18:1)  (lipid particle)
   Genes: DGA1 [YOR245C]

4014. TAG lipase (1-16:1, 2-16:1, 3-18:1), lipid particle
   triglyceride (1-16:1, 2-16:1, 3-18:1) + H2O => H+ + oleate + diglyceride (1-16:1, 2-16:1)  (lipid particle)
   Genes: LDH1 [YBR204C]

4015. diacylglycerol acyltransferase (1-16:1, 2-16:1, 3-16:0), lipid particle
   palmitoyl-CoA + diglyceride (1-16:1, 2-16:1) => coenzyme A + triglyceride (1-16:1, 2-16:1, 3-16:0)  (lipid particle)
   Genes: DGA1 [YOR245C]

4016. TAG lipase (1-16:1, 2-16:1, 3-16:0), lipid particle
   triglyceride (1-16:1, 2-16:1, 3-16:0) + H2O => H+ + palmitate + diglyceride (1-16:1, 2-16:1)  (lipid particle)
   Genes: LDH1 [YBR204C]

4017. diacylglycerol acyltransferase (1-16:1, 2-16:1, 3-16:1), lipid particle
   palmitoleoyl-CoA(4-) + diglyceride (1-16:1, 2-16:1) => coenzyme A + triglyceride (1-16:1, 2-16:1, 3-16:1)  (lipid particle)
   Genes: DGA1 [YOR245C]

4018. TAG lipase (1-16:1, 2-16:1, 3-16:1), lipid particle
   triglyceride (1-16:1, 2-16:1, 3-16:1) + H2O => H+ + palmitoleate + diglyceride (1-16:1, 2-16:1)  (lipid particle)
   Genes: LDH1 [YBR204C]

4019. diacylglycerol acyltransferase (1-16:1, 2-16:1, 3-18:0), lipid particle
   stearoyl-CoA + diglyceride (1-16:1, 2-16:1) => coenzyme A + triglyceride (1-16:1, 2-16:1, 3-18:0)  (lipid particle)
   Genes: DGA1 [YOR245C]

4020. TAG lipase (1-16:1, 2-16:1, 3-18:0), lipid particle
   triglyceride (1-16:1, 2-16:1, 3-18:0) + H2O => H+ + stearate + diglyceride (1-16:1, 2-16:1)  (lipid particle)
   Genes: LDH1 [YBR204C]

4021. DAG lipase (1-16:1, 2-16:1), lipid particle
   diglyceride (1-16:1, 2-16:1) + H2O => H+ + palmitoleate + 1-monoglyceride (16:1)  (lipid particle)
   Genes: ATG15 [YCR068W]

4022. MAG lipase (1-16:1), lipid particle
   H2O + 1-monoglyceride (16:1) => H+ + palmitoleate + glycerol  (lipid particle)
   Genes: YJU3 [YKL094W]

4023. DAG lipase (1-16:1, 2-16:1), lipid particle
   diglyceride (1-16:1, 2-16:1) + H2O => H+ + palmitoleate + 1-monoglyceride (16:1)  (lipid particle)
   Genes: TGL3 [YMR313C]

4024. TAG lipase (1-16:1, 2-16:1, 3-18:0), lipid particle
   triglyceride (1-16:1, 2-16:1, 3-18:0) + H2O => H+ + stearate + diglyceride (1-16:1, 2-16:1)  (lipid particle)
   Genes: TGL4 [YKR089C]

4025. TAG lipase (1-16:1, 2-16:1, 3-18:0), lipid particle
   triglyceride (1-16:1, 2-16:1, 3-18:0) + H2O => H+ + stearate + diglyceride (1-16:1, 2-16:1)  (lipid particle)
   Genes: TGL3 [YMR313C]

4026. TAG lipase (1-16:1, 2-16:1, 3-18:0), lipid particle
   triglyceride (1-16:1, 2-16:1, 3-18:0) + H2O => H+ + stearate + diglyceride (1-16:1, 2-16:1)  (lipid particle)
   Genes: TGL5 [YOR081C]

4027. TAG lipase (1-16:1, 2-16:1, 3-16:1), lipid particle
   triglyceride (1-16:1, 2-16:1, 3-16:1) + H2O => H+ + palmitoleate + diglyceride (1-16:1, 2-16:1)  (lipid particle)
   Genes: TGL4 [YKR089C]

4028. TAG lipase (1-16:1, 2-16:1, 3-16:1), lipid particle
   triglyceride (1-16:1, 2-16:1, 3-16:1) + H2O => H+ + palmitoleate + diglyceride (1-16:1, 2-16:1)  (lipid particle)
   Genes: TGL3 [YMR313C]

4029. TAG lipase (1-16:1, 2-16:1, 3-16:1), lipid particle
   triglyceride (1-16:1, 2-16:1, 3-16:1) + H2O => H+ + palmitoleate + diglyceride (1-16:1, 2-16:1)  (lipid particle)
   Genes: TGL5 [YOR081C]

4030. TAG lipase (1-16:1, 2-16:1, 3-16:0), lipid particle
   triglyceride (1-16:1, 2-16:1, 3-16:0) + H2O => H+ + palmitate + diglyceride (1-16:1, 2-16:1)  (lipid particle)
   Genes: TGL4 [YKR089C]

4031. TAG lipase (1-16:1, 2-16:1, 3-16:0), lipid particle
   triglyceride (1-16:1, 2-16:1, 3-16:0) + H2O => H+ + palmitate + diglyceride (1-16:1, 2-16:1)  (lipid particle)
   Genes: TGL3 [YMR313C]

4032. TAG lipase (1-16:1, 2-16:1, 3-16:0), lipid particle
   triglyceride (1-16:1, 2-16:1, 3-16:0) + H2O => H+ + palmitate + diglyceride (1-16:1, 2-16:1)  (lipid particle)
   Genes: TGL5 [YOR081C]

4033. TAG lipase (1-16:1, 2-16:1, 3-18:1), lipid particle
   triglyceride (1-16:1, 2-16:1, 3-18:1) + H2O => H+ + oleate + diglyceride (1-16:1, 2-16:1)  (lipid particle)
   Genes: TGL4 [YKR089C]

4034. TAG lipase (1-16:1, 2-16:1, 3-18:1), lipid particle
   triglyceride (1-16:1, 2-16:1, 3-18:1) + H2O => H+ + oleate + diglyceride (1-16:1, 2-16:1)  (lipid particle)
   Genes: TGL3 [YMR313C]

4035. TAG lipase (1-16:1, 2-16:1, 3-18:1), lipid particle
   triglyceride (1-16:1, 2-16:1, 3-18:1) + H2O => H+ + oleate + diglyceride (1-16:1, 2-16:1)  (lipid particle)
   Genes: TGL5 [YOR081C]

4036. diacylglycerol acyltransferase (1-16:1, 2-18:1, 3-18:1), lipid particle
   oleoyl-CoA + diglyceride (1-16:1, 2-18:1) => coenzyme A + triglyceride (1-16:1, 2-18:1, 3-18:1)  (lipid particle)
   Genes: DGA1 [YOR245C]

4037. TAG lipase (1-16:1, 2-18:1, 3-18:1), lipid particle
   triglyceride (1-16:1, 2-18:1, 3-18:1) + H2O => H+ + oleate + diglyceride (1-16:1, 2-18:1)  (lipid particle)
   Genes: LDH1 [YBR204C]

4038. diacylglycerol acyltransferase (1-16:1, 2-18:1, 3-16:0), lipid particle
   palmitoyl-CoA + diglyceride (1-16:1, 2-18:1) => coenzyme A + triglyceride (1-16:1, 2-18:1, 3-16:0)  (lipid particle)
   Genes: DGA1 [YOR245C]

4039. TAG lipase (1-16:1, 2-18:1, 3-16:0), lipid particle
   triglyceride (1-16:1, 2-18:1, 3-16:0) + H2O => H+ + palmitate + diglyceride (1-16:1, 2-18:1)  (lipid particle)
   Genes: LDH1 [YBR204C]

4040. diacylglycerol acyltransferase (1-16:1, 2-18:1, 3-16:1), lipid particle
   palmitoleoyl-CoA(4-) + diglyceride (1-16:1, 2-18:1) => coenzyme A + triglyceride (1-16:1, 2-18:1, 3-16:1)  (lipid particle)
   Genes: DGA1 [YOR245C]

4041. TAG lipase (1-16:1, 2-18:1, 3-16:1), lipid particle
   triglyceride (1-16:1, 2-18:1, 3-16:1) + H2O => H+ + palmitoleate + diglyceride (1-16:1, 2-18:1)  (lipid particle)
   Genes: LDH1 [YBR204C]

4042. diacylglycerol acyltransferase (1-16:1, 2-18:1, 3-18:0), lipid particle
   stearoyl-CoA + diglyceride (1-16:1, 2-18:1) => coenzyme A + triglyceride (1-16:1, 2-18:1, 3-18:0)  (lipid particle)
   Genes: DGA1 [YOR245C]

4043. TAG lipase (1-16:1, 2-18:1, 3-18:0), lipid particle
   triglyceride (1-16:1, 2-18:1, 3-18:0) + H2O => H+ + stearate + diglyceride (1-16:1, 2-18:1)  (lipid particle)
   Genes: LDH1 [YBR204C]

4044. DAG lipase (1-16:1, 2-18:1), lipid particle
   diglyceride (1-16:1, 2-18:1) + H2O => H+ + oleate + 1-monoglyceride (16:1)  (lipid particle)
   Genes: TGL3 [YMR313C]

4045. TAG lipase (1-16:1, 2-18:1, 3-18:0), lipid particle
   triglyceride (1-16:1, 2-18:1, 3-18:0) + H2O => H+ + stearate + diglyceride (1-16:1, 2-18:1)  (lipid particle)
   Genes: TGL4 [YKR089C]

4046. TAG lipase (1-16:1, 2-18:1, 3-18:0), lipid particle
   triglyceride (1-16:1, 2-18:1, 3-18:0) + H2O => H+ + stearate + diglyceride (1-16:1, 2-18:1)  (lipid particle)
   Genes: TGL3 [YMR313C]

4047. TAG lipase (1-16:1, 2-18:1, 3-18:0), lipid particle
   triglyceride (1-16:1, 2-18:1, 3-18:0) + H2O => H+ + stearate + diglyceride (1-16:1, 2-18:1)  (lipid particle)
   Genes: TGL5 [YOR081C]

4048. TAG lipase (1-16:1, 2-18:1, 3-16:1), lipid particle
   triglyceride (1-16:1, 2-18:1, 3-16:1) + H2O => H+ + palmitoleate + diglyceride (1-16:1, 2-18:1)  (lipid particle)
   Genes: TGL4 [YKR089C]

4049. TAG lipase (1-16:1, 2-18:1, 3-16:1), lipid particle
   triglyceride (1-16:1, 2-18:1, 3-16:1) + H2O => H+ + palmitoleate + diglyceride (1-16:1, 2-18:1)  (lipid particle)
   Genes: TGL3 [YMR313C]

4050. TAG lipase (1-16:1, 2-18:1, 3-16:1), lipid particle
   triglyceride (1-16:1, 2-18:1, 3-16:1) + H2O => H+ + palmitoleate + diglyceride (1-16:1, 2-18:1)  (lipid particle)
   Genes: TGL5 [YOR081C]

4051. TAG lipase (1-16:1, 2-18:1, 3-16:0), lipid particle
   triglyceride (1-16:1, 2-18:1, 3-16:0) + H2O => H+ + palmitate + diglyceride (1-16:1, 2-18:1)  (lipid particle)
   Genes: TGL4 [YKR089C]

4052. TAG lipase (1-16:1, 2-18:1, 3-16:0), lipid particle
   triglyceride (1-16:1, 2-18:1, 3-16:0) + H2O => H+ + palmitate + diglyceride (1-16:1, 2-18:1)  (lipid particle)
   Genes: TGL3 [YMR313C]

4053. TAG lipase (1-16:1, 2-18:1, 3-16:0), lipid particle
   triglyceride (1-16:1, 2-18:1, 3-16:0) + H2O => H+ + palmitate + diglyceride (1-16:1, 2-18:1)  (lipid particle)
   Genes: TGL5 [YOR081C]

4054. TAG lipase (1-16:1, 2-18:1, 3-18:1), lipid particle
   triglyceride (1-16:1, 2-18:1, 3-18:1) + H2O => H+ + oleate + diglyceride (1-16:1, 2-18:1)  (lipid particle)
   Genes: TGL4 [YKR089C]

4055. TAG lipase (1-16:1, 2-18:1, 3-18:1), lipid particle
   triglyceride (1-16:1, 2-18:1, 3-18:1) + H2O => H+ + oleate + diglyceride (1-16:1, 2-18:1)  (lipid particle)
   Genes: TGL3 [YMR313C]

4056. TAG lipase (1-16:1, 2-18:1, 3-18:1), lipid particle
   triglyceride (1-16:1, 2-18:1, 3-18:1) + H2O => H+ + oleate + diglyceride (1-16:1, 2-18:1)  (lipid particle)
   Genes: TGL5 [YOR081C]

4057. diacylglycerol acyltransferase (1-18:0, 2-16:1, 3-18:1), lipid particle
   oleoyl-CoA + diglyceride (1-18:0, 2-16:1) => coenzyme A + triglyceride (1-18:0, 2-16:1, 3-18:1)  (lipid particle)
   Genes: DGA1 [YOR245C]

4058. TAG lipase (1-18:0, 2-16:1, 3-18:1), lipid particle
   triglyceride (1-18:0, 2-16:1, 3-18:1) + H2O => H+ + oleate + diglyceride (1-18:0, 2-16:1)  (lipid particle)
   Genes: LDH1 [YBR204C]

4059. diacylglycerol acyltransferase (1-18:0, 2-16:1, 3-16:0), lipid particle
   palmitoyl-CoA + diglyceride (1-18:0, 2-16:1) => coenzyme A + triglyceride (1-18:0, 2-16:1, 3-16:0)  (lipid particle)
   Genes: DGA1 [YOR245C]

4060. TAG lipase (1-18:0, 2-16:1, 3-16:0), lipid particle
   triglyceride (1-18:0, 2-16:1, 3-16:0) + H2O => H+ + palmitate + diglyceride (1-18:0, 2-16:1)  (lipid particle)
   Genes: LDH1 [YBR204C]

4061. diacylglycerol acyltransferase (1-18:0, 2-16:1, 3-16:1), lipid particle
   palmitoleoyl-CoA(4-) + diglyceride (1-18:0, 2-16:1) => coenzyme A + triglyceride (1-18:0, 2-16:1, 3-16:1)  (lipid particle)
   Genes: DGA1 [YOR245C]

4062. TAG lipase (1-18:0, 2-16:1, 3-16:1), lipid particle
   triglyceride (1-18:0, 2-16:1, 3-16:1) + H2O => H+ + palmitoleate + diglyceride (1-18:0, 2-16:1)  (lipid particle)
   Genes: LDH1 [YBR204C]

4063. diacylglycerol acyltransferase (1-18:0, 2-16:1, 3-18:0), lipid particle
   stearoyl-CoA + diglyceride (1-18:0, 2-16:1) => coenzyme A + triglyceride (1-18:0, 2-16:1, 3-18:0)  (lipid particle)
   Genes: DGA1 [YOR245C]

4064. TAG lipase (1-18:0, 2-16:1, 3-18:0), lipid particle
   triglyceride (1-18:0, 2-16:1, 3-18:0) + H2O => H+ + stearate + diglyceride (1-18:0, 2-16:1)  (lipid particle)
   Genes: LDH1 [YBR204C]

4065. DAG lipase (1-18:0, 2-16:1), lipid particle
   diglyceride (1-18:0, 2-16:1) + H2O => H+ + palmitoleate + 1-monoglyceride (18:0)  (lipid particle)
   Genes: TGL3 [YMR313C]

4066. MAG lipase (1-18:0), lipid particle
   H2O + 1-monoglyceride (18:0) => H+ + stearate + glycerol  (lipid particle)
   Genes: YJU3 [YKL094W]

4067. TAG lipase (1-18:0, 2-16:1, 3-18:0), lipid particle
   triglyceride (1-18:0, 2-16:1, 3-18:0) + H2O => H+ + stearate + diglyceride (1-18:0, 2-16:1)  (lipid particle)
   Genes: TGL4 [YKR089C]

4068. TAG lipase (1-18:0, 2-16:1, 3-18:0), lipid particle
   triglyceride (1-18:0, 2-16:1, 3-18:0) + H2O => H+ + stearate + diglyceride (1-18:0, 2-16:1)  (lipid particle)
   Genes: TGL3 [YMR313C]

4069. TAG lipase (1-18:0, 2-16:1, 3-18:0), lipid particle
   triglyceride (1-18:0, 2-16:1, 3-18:0) + H2O => H+ + stearate + diglyceride (1-18:0, 2-16:1)  (lipid particle)
   Genes: TGL5 [YOR081C]

4070. TAG lipase (1-18:0, 2-16:1, 3-16:1), lipid particle
   triglyceride (1-18:0, 2-16:1, 3-16:1) + H2O => H+ + palmitoleate + diglyceride (1-18:0, 2-16:1)  (lipid particle)
   Genes: TGL4 [YKR089C]

4071. TAG lipase (1-18:0, 2-16:1, 3-16:1), lipid particle
   triglyceride (1-18:0, 2-16:1, 3-16:1) + H2O => H+ + palmitoleate + diglyceride (1-18:0, 2-16:1)  (lipid particle)
   Genes: TGL3 [YMR313C]

4072. TAG lipase (1-18:0, 2-16:1, 3-16:1), lipid particle
   triglyceride (1-18:0, 2-16:1, 3-16:1) + H2O => H+ + palmitoleate + diglyceride (1-18:0, 2-16:1)  (lipid particle)
   Genes: TGL5 [YOR081C]

4073. TAG lipase (1-18:0, 2-16:1, 3-16:0), lipid particle
   triglyceride (1-18:0, 2-16:1, 3-16:0) + H2O => H+ + palmitate + diglyceride (1-18:0, 2-16:1)  (lipid particle)
   Genes: TGL4 [YKR089C]

4074. TAG lipase (1-18:0, 2-16:1, 3-16:0), lipid particle
   triglyceride (1-18:0, 2-16:1, 3-16:0) + H2O => H+ + palmitate + diglyceride (1-18:0, 2-16:1)  (lipid particle)
   Genes: TGL3 [YMR313C]

4075. TAG lipase (1-18:0, 2-16:1, 3-16:0), lipid particle
   triglyceride (1-18:0, 2-16:1, 3-16:0) + H2O => H+ + palmitate + diglyceride (1-18:0, 2-16:1)  (lipid particle)
   Genes: TGL5 [YOR081C]

4076. TAG lipase (1-18:0, 2-16:1, 3-18:1), lipid particle
   triglyceride (1-18:0, 2-16:1, 3-18:1) + H2O => H+ + oleate + diglyceride (1-18:0, 2-16:1)  (lipid particle)
   Genes: TGL4 [YKR089C]

4077. TAG lipase (1-18:0, 2-16:1, 3-18:1), lipid particle
   triglyceride (1-18:0, 2-16:1, 3-18:1) + H2O => H+ + oleate + diglyceride (1-18:0, 2-16:1)  (lipid particle)
   Genes: TGL3 [YMR313C]

4078. TAG lipase (1-18:0, 2-16:1, 3-18:1), lipid particle
   triglyceride (1-18:0, 2-16:1, 3-18:1) + H2O => H+ + oleate + diglyceride (1-18:0, 2-16:1)  (lipid particle)
   Genes: TGL5 [YOR081C]

4079. diacylglycerol acyltransferase (1-18:0, 2-18:1, 3-18:1), lipid particle
   oleoyl-CoA + diglyceride (1-18:0, 2-18:1) => coenzyme A + triglyceride (1-18:0, 2-18:1, 3-18:1)  (lipid particle)
   Genes: DGA1 [YOR245C]

4080. TAG lipase (1-18:0, 2-18:1, 3-18:1), lipid particle
   triglyceride (1-18:0, 2-18:1, 3-18:1) + H2O => H+ + oleate + diglyceride (1-18:0, 2-18:1)  (lipid particle)
   Genes: LDH1 [YBR204C]

4081. diacylglycerol acyltransferase (1-18:0, 2-18:1, 3-16:0), lipid particle
   palmitoyl-CoA + diglyceride (1-18:0, 2-18:1) => coenzyme A + triglyceride (1-18:0, 2-18:1, 3-16:0)  (lipid particle)
   Genes: DGA1 [YOR245C]

4082. TAG lipase (1-18:0, 2-18:1, 3-16:0), lipid particle
   triglyceride (1-18:0, 2-18:1, 3-16:0) + H2O => H+ + palmitate + diglyceride (1-18:0, 2-18:1)  (lipid particle)
   Genes: LDH1 [YBR204C]

4083. diacylglycerol acyltransferase (1-18:0, 2-18:1, 3-16:1), lipid particle
   palmitoleoyl-CoA(4-) + diglyceride (1-18:0, 2-18:1) => coenzyme A + triglyceride (1-18:0, 2-18:1, 3-16:1)  (lipid particle)
   Genes: DGA1 [YOR245C]

4084. TAG lipase (1-18:0, 2-18:1, 3-16:1), lipid particle
   triglyceride (1-18:0, 2-18:1, 3-16:1) + H2O => H+ + palmitoleate + diglyceride (1-18:0, 2-18:1)  (lipid particle)
   Genes: LDH1 [YBR204C]

4085. diacylglycerol acyltransferase (1-18:0, 2-18:1, 3-18:0), lipid particle
   stearoyl-CoA + diglyceride (1-18:0, 2-18:1) => coenzyme A + triglyceride (1-18:0, 2-18:1, 3-18:0)  (lipid particle)
   Genes: DGA1 [YOR245C]

4086. TAG lipase (1-18:0, 2-18:1, 3-18:0), lipid particle
   triglyceride (1-18:0, 2-18:1, 3-18:0) + H2O => H+ + stearate + diglyceride (1-18:0, 2-18:1)  (lipid particle)
   Genes: LDH1 [YBR204C]

4087. DAG lipase (1-18:0, 2-18:1), lipid particle
   diglyceride (1-18:0, 2-18:1) + H2O => H+ + oleate + 1-monoglyceride (18:0)  (lipid particle)
   Genes: TGL3 [YMR313C]

4088. TAG lipase (1-18:0, 2-18:1, 3-18:0), lipid particle
   triglyceride (1-18:0, 2-18:1, 3-18:0) + H2O => H+ + stearate + diglyceride (1-18:0, 2-18:1)  (lipid particle)
   Genes: TGL4 [YKR089C]

4089. TAG lipase (1-18:0, 2-18:1, 3-18:0), lipid particle
   triglyceride (1-18:0, 2-18:1, 3-18:0) + H2O => H+ + stearate + diglyceride (1-18:0, 2-18:1)  (lipid particle)
   Genes: TGL3 [YMR313C]

4090. TAG lipase (1-18:0, 2-18:1, 3-18:0), lipid particle
   triglyceride (1-18:0, 2-18:1, 3-18:0) + H2O => H+ + stearate + diglyceride (1-18:0, 2-18:1)  (lipid particle)
   Genes: TGL5 [YOR081C]

4091. TAG lipase (1-18:0, 2-18:1, 3-16:1), lipid particle
   triglyceride (1-18:0, 2-18:1, 3-16:1) + H2O => H+ + palmitoleate + diglyceride (1-18:0, 2-18:1)  (lipid particle)
   Genes: TGL4 [YKR089C]

4092. TAG lipase (1-18:0, 2-18:1, 3-16:1), lipid particle
   triglyceride (1-18:0, 2-18:1, 3-16:1) + H2O => H+ + palmitoleate + diglyceride (1-18:0, 2-18:1)  (lipid particle)
   Genes: TGL3 [YMR313C]

4093. TAG lipase (1-18:0, 2-18:1, 3-16:1), lipid particle
   triglyceride (1-18:0, 2-18:1, 3-16:1) + H2O => H+ + palmitoleate + diglyceride (1-18:0, 2-18:1)  (lipid particle)
   Genes: TGL5 [YOR081C]

4094. TAG lipase (1-18:0, 2-18:1, 3-16:0), lipid particle
   triglyceride (1-18:0, 2-18:1, 3-16:0) + H2O => H+ + palmitate + diglyceride (1-18:0, 2-18:1)  (lipid particle)
   Genes: TGL4 [YKR089C]

4095. TAG lipase (1-18:0, 2-18:1, 3-16:0), lipid particle
   triglyceride (1-18:0, 2-18:1, 3-16:0) + H2O => H+ + palmitate + diglyceride (1-18:0, 2-18:1)  (lipid particle)
   Genes: TGL3 [YMR313C]

4096. TAG lipase (1-18:0, 2-18:1, 3-16:0), lipid particle
   triglyceride (1-18:0, 2-18:1, 3-16:0) + H2O => H+ + palmitate + diglyceride (1-18:0, 2-18:1)  (lipid particle)
   Genes: TGL5 [YOR081C]

4097. TAG lipase (1-18:0, 2-18:1, 3-18:1), lipid particle
   triglyceride (1-18:0, 2-18:1, 3-18:1) + H2O => H+ + oleate + diglyceride (1-18:0, 2-18:1)  (lipid particle)
   Genes: TGL4 [YKR089C]

4098. TAG lipase (1-18:0, 2-18:1, 3-18:1), lipid particle
   triglyceride (1-18:0, 2-18:1, 3-18:1) + H2O => H+ + oleate + diglyceride (1-18:0, 2-18:1)  (lipid particle)
   Genes: TGL3 [YMR313C]

4099. TAG lipase (1-18:0, 2-18:1, 3-18:1), lipid particle
   triglyceride (1-18:0, 2-18:1, 3-18:1) + H2O => H+ + oleate + diglyceride (1-18:0, 2-18:1)  (lipid particle)
   Genes: TGL5 [YOR081C]

4100. diacylglycerol acyltransferase (1-18:1, 2-16:1, 3-18:1), lipid particle
   oleoyl-CoA + diglyceride (1-18:1, 2-16:1) => coenzyme A + triglyceride (1-18:1, 2-16:1, 3-18:1)  (lipid particle)
   Genes: DGA1 [YOR245C]

4101. TAG lipase (1-18:1, 2-16:1, 3-18:1), lipid particle
   triglyceride (1-18:1, 2-16:1, 3-18:1) + H2O => H+ + oleate + diglyceride (1-18:1, 2-16:1)  (lipid particle)
   Genes: LDH1 [YBR204C]

4102. diacylglycerol acyltransferase (1-18:1, 2-16:1, 3-16:0), lipid particle
   palmitoyl-CoA + diglyceride (1-18:1, 2-16:1) => coenzyme A + triglyceride (1-18:1, 2-16:1, 3-16:0)  (lipid particle)
   Genes: DGA1 [YOR245C]

4103. TAG lipase (1-18:1, 2-16:1, 3-16:0), lipid particle
   triglyceride (1-18:1, 2-16:1, 3-16:0) + H2O => H+ + palmitate + diglyceride (1-18:1, 2-16:1)  (lipid particle)
   Genes: LDH1 [YBR204C]

4104. diacylglycerol acyltransferase (1-18:1, 2-16:1, 3-16:1), lipid particle
   palmitoleoyl-CoA(4-) + diglyceride (1-18:1, 2-16:1) => coenzyme A + triglyceride (1-18:1, 2-16:1, 3-16:1)  (lipid particle)
   Genes: DGA1 [YOR245C]

4105. TAG lipase (1-18:1, 2-16:1, 3-16:1), lipid particle
   triglyceride (1-18:1, 2-16:1, 3-16:1) + H2O => H+ + palmitoleate + diglyceride (1-18:1, 2-16:1)  (lipid particle)
   Genes: LDH1 [YBR204C]

4106. diacylglycerol acyltransferase (1-18:1, 2-16:1, 3-18:0), lipid particle
   stearoyl-CoA + diglyceride (1-18:1, 2-16:1) => coenzyme A + triglyceride (1-18:1, 2-16:1, 3-18:0)  (lipid particle)
   Genes: DGA1 [YOR245C]

4107. TAG lipase (1-18:1, 2-16:1, 3-18:0), lipid particle
   triglyceride (1-18:1, 2-16:1, 3-18:0) + H2O => H+ + stearate + diglyceride (1-18:1, 2-16:1)  (lipid particle)
   Genes: LDH1 [YBR204C]

4108. DAG lipase (1-18:1, 2-16:1), lipid particle
   diglyceride (1-18:1, 2-16:1) + H2O => H+ + palmitoleate + 1-monoglyceride (18:1)  (lipid particle)
   Genes: TGL3 [YMR313C]

4109. MAG lipase (1-18:1), lipid particle
   H2O + 1-monoglyceride (18:1) => H+ + oleate + glycerol  (lipid particle)
   Genes: YJU3 [YKL094W]

4110. TAG lipase (1-18:1, 2-16:1, 3-18:0), lipid particle
   triglyceride (1-18:1, 2-16:1, 3-18:0) + H2O => H+ + stearate + diglyceride (1-18:1, 2-16:1)  (lipid particle)
   Genes: TGL4 [YKR089C]

4111. TAG lipase (1-18:1, 2-16:1, 3-18:0), lipid particle
   triglyceride (1-18:1, 2-16:1, 3-18:0) + H2O => H+ + stearate + diglyceride (1-18:1, 2-16:1)  (lipid particle)
   Genes: TGL3 [YMR313C]

4112. TAG lipase (1-18:1, 2-16:1, 3-18:0), lipid particle
   triglyceride (1-18:1, 2-16:1, 3-18:0) + H2O => H+ + stearate + diglyceride (1-18:1, 2-16:1)  (lipid particle)
   Genes: TGL5 [YOR081C]

4113. TAG lipase (1-18:1, 2-16:1, 3-16:1), lipid particle
   triglyceride (1-18:1, 2-16:1, 3-16:1) + H2O => H+ + palmitoleate + diglyceride (1-18:1, 2-16:1)  (lipid particle)
   Genes: TGL4 [YKR089C]